Colanic Acid Building Blocks Biosynthesis (SMP0446762, PW463451)

Organism: Prevotella corporis DSM 18810 = JCM 8529
Category: Metabolite Pathway / Metabolic
Propagated by homology from SMP0000967

Summary:
The colonic acid building blocks biosynthesis starts with a Beta-D-Glucose undergoing a transport reaction mediated by a glucose PTS permease. The permease phosphorylates the Beta-D-Glucose, producing a Beta-D-Glucose 6-phosphate. This compound can either change to an Alpha-D-Glucose 6-phosphate spontaneously or into a fructose 6-phosphate through a glucose-6-phosphate isomerase. The latter compound can also be present in E.coli through the interaction of D-fructose and a mannose PTS permease which phosphorylate the D-fructose. Fructose 6-phosphate interacts in a reversible reaction with mannose-6-phosphate isomerase in order to produce a Alpha-D-mannose 6-phosphate. This compound can also be present in E.coli through the interaction of Alpha-D-mannose and a mannose PTS permease which phosphorylates the alpha-D-mannose. Alpha-D-mannose 6-phosphate interacts in a reversible reaction with a phosphomannomutase to produce a alpha-D-mannose 1-phosphate. This compound in turn with a hydrogen ion and gtp undergoes a reaction with a mannose-1-phosphate guanylyltransferase, releasing a pyrophosphate and producing a guanosine diphosphate mannose. Guanosine diphosphate mannose interacts with gdp-mannose 4,6-dehydratase releasing a water, and gdp-4-dehydro-6-deoxy-D-mannose. This compound in turn with hydrogen ion and NADPH interact with GDP-L-fucose synthase releasing NADP and producing a GDP-L-fucose. The Alpha-D-Glucose 6-phosphate interacts in a reversible reaction with phosphoglucomutase-1 to produce a alpha-D-glucose 1-phosphate. This in turn with UTP and hydrogen ion interact with UTP--glucose-1-phosphate uridyleltransferase releasing a pyrophosphate and UDP-glucose. UDP-glucose can either interact with galactose-1-phosphate uridylyltransferase to produce a UDP-galactose or in turn with NAD and water interact with UDP-glucose 6-dehydrogenase releasing a NADH and a hydrogen ion and producing a UDP-glucuronate. GDP-L-fucose, UDP-glucose, UDP-galactose and UDP-glucuronate are sugars that need to be activated in the form of nucleotide sugar prior to their assembly into colanic acid, also known as M antigen. Colanic acid is an extracellular polysaccharide which has been linked to a cluster of 19 genes(wca).